Oxidative phosphorylation - Acinetobacter baumannii BJAB0868
KEGG pathway abaj00190
Organism: Acinetobacter baumannii BJAB0868 (Prokaryotes > Bacteria > other Gammaproteobacteria > Acinetobacter)
Projected from a reference pathway through KEGG orthologs, so not all of it need apply to this organism.
Only part of this genome's gene assignments is listed here.
Class: Metabolism > Energy metabolism

[Reactions]
- Succinate + Quinone => Fumarate + Hydroquinone. Quinone + Succinate <=> Hydroquinone + Fumarate (R02164, EC 1.3.5.1). Catalysed by succinate dehydrogenase flavoprotein subunit: BJAB0868_02926; succinate dehydrogenase iron-sulfur subunit: BJAB0868_02925.
- Ubiquinone + NADH + H+ => Ubiquinol + NAD+. Ubiquinone + NADH + H+ + 4 H+ <=> Ubiquinol + NAD+ + 4 H+ (R11945, EC 7.1.1.2). Catalysed by NADH-quinone oxidoreductase subunit A: BJAB0868_00767; NADH-quinone oxidoreductase subunit B: BJAB0868_00768; NADH-quinone oxidoreductase subunit E: BJAB0868_00770; NADH-quinone oxidoreductase subunit F: BJAB0868_00771; NADH-quinone oxidoreductase subunit G: BJAB0868_00772; NADH-quinone oxidoreductase subunit H: BJAB0868_00773; NADH-quinone oxidoreductase subunit I: BJAB0868_00774; NADH-quinone oxidoreductase subunit J: BJAB0868_00775; NADH-quinone oxidoreductase subunit K: BJAB0868_00776; NADH-quinone oxidoreductase subunit L: BJAB0868_00777; NADH-quinone oxidoreductase subunit M: BJAB0868_00778; NADH-quinone oxidoreductase subunit N: BJAB0868_00779; NADH-quinone oxidoreductase subunit C/D: BJAB0868_00769.

[Other genes on the map]
- BJAB0868_01588: Cytochrome bd-type quinol oxidase, subunit 1 [K00425; EC 7.1.1.7]
- BJAB0868_02175: Cytochrome bd-type quinol oxidase, subunit 1 [K00425; EC 7.1.1.7]
- BJAB0868_01587: Cytochrome bd-type quinol oxidase, subunit 2 [K00426; EC 7.1.1.7]
- BJAB0868_02176: Cytochrome bd-type quinol oxidase, subunit 2 [K00426; EC 7.1.1.7]
- BJAB0868_01102: Polyphosphate kinase [K00937; EC 2.7.4.1]
- BJAB0868_01921: Polyphosphate kinase [K00937; EC 2.7.4.1]
- BJAB0868_00239: Inorganic pyrophosphatase [K01507; EC 3.6.1.1]
- BJAB0868_00194: F0F1-type ATP synthase, alpha subunit [K02111; EC 7.1.2.2, 7.2.2.1]
- BJAB0868_00196: F0F1-type ATP synthase, beta subunit [K02112; EC 7.1.2.2, 7.2.2.1]
- BJAB0868_00193: F0F1-type ATP synthase, delta subunit [K02113]
- BJAB0868_02412: Polyprenyltransferase (cytochrome oxidase assembly factor) [K02257; EC 2.5.1.141]
- BJAB0868_02408: Heme/copper-type cytochrome/quinol oxidase, subunit 2 [K02297; EC 7.1.1.3]
- BJAB0868_02409: Heme/copper-type cytochrome/quinol oxidase, subunit 1 [K02298; EC 7.1.1.3]
- BJAB0868_02410: Heme/copper-type cytochrome/quinol oxidase, subunit 3 [K02299]
- BJAB0868_02411: Heme/copper-type cytochrome/quinol oxidase, subunit 4 [K02300]
- BJAB0868_02062: NADH dehydrogenase, FAD-containing subunit [K03885; EC 1.6.5.9]
- BJAB0868_02728: NADH dehydrogenase, FAD-containing subunit [K03885; EC 1.6.5.9]

[Modules complete in this genome]
- NADH:quinone oxidoreductase, prokaryotes (M00144)
- Succinate dehydrogenase, prokaryotes (M00149)
- Cytochrome o ubiquinol oxidase (M00417)
- F-type ATPase, prokaryotes and chloroplasts (M00157)
